Reactions with no subsystem in an organism or community that the file does not name
Subsystem of ptrich_4.1 (samseaver/Biochem_Informed_Mechanistic_Gradient_Opt), a genome-scale metabolic model of an organism or community that the file does not name. It holds 15 reactions and 29 genes.

1. PPTT, EC 2.5.1.-, 2.5.1.33
   Isopentenyldiphosphate + pendp => PPi + H+ + all-trans-Hexaprenyl diphosphate  (stroma)
   Genes: Potri.010G138800 or Potri.001G380500 or Potri.006G135300

2. trans-hexaprenyltranstransferase, EC 2.5.1.-, 2.5.1.30
   Isopentenyldiphosphate + all-trans-Hexaprenyl diphosphate => PPi + H+ + all-trans-Heptaprenyl diphosphate  (stroma)
   Genes: Potri.010G138800 or Potri.001G380500 or Potri.006G135300

3. OPPSYN-RXN, EC 2.5.1.-
   Isopentenyldiphosphate + all-trans-Heptaprenyl diphosphate => PPi + H+ + Farnesylfarnesylgeraniol  (stroma)
   Genes: Potri.010G138800 or Potri.001G380500 or Potri.006G135300

4. (E)-octaprenyl-diphosphate:isopentenyl-diphosphate, EC 2.5.1.-, 2.5.1.84, 2.5.1.85
   Isopentenyldiphosphate + Farnesylfarnesylgeraniol => PPi + H+ + Solanesyl diphosphate  (stroma)
   Genes: Potri.010G138800 or Potri.001G380500 or Potri.006G135300

5. (E)-nonaprenyl-diphosphate:isopentenyl-diphosphatenonaprenyltranstransferase, EC 2.5.1.-
   Isopentenyldiphosphate + Solanesyl diphosphate => PPi + H+ + all trans Decaprenyl diphosphate  (stroma)
   Genes: Potri.010G138800 or Potri.001G380500 or Potri.006G135300

6. 15-tetracosenoate-CoA ligase, EC 6.2.1.3
   ATP + CoA + Nervonic acid => PPi + AMP + H+ + Nervonoyl-CoA  (stroma)
   Genes: Potri.002G084100 or Potri.005G177500

7. CYSSYNMULTI-RXN
   Acetyl-CoA + L-Serine + H2S => CoA + Acetate + L-Cysteine  (stroma)
   Genes: (Potri.002G160800 or Potri.013G127800 or Potri.014G086300) and Potri.001G365500

8. Plant Plastide
   0.13 L-Glutamate [stroma] + 0.15 Glycine [stroma] + 0.161 L-Alanine [stroma] + 0.096 L-Lysine [stroma] + 0.098 L-Aspartate [stroma] + 0.11 L-Arginine [stroma] + 0.071 L-Glutamine [stroma] + 0.1 L-Serine [stroma] + 0.049 L-Methionine [stroma] + 0.024 L-Tryptophan [stroma] + 0.074 L-Phenylalanine [stroma] + 0.049 L-Tyrosine [stroma] + 0.029 L-Cysteine [stroma] + 0.172 L-Leucine [stroma] + 0.038 L-Histidine [stroma] + 0.096 L-Proline [stroma] + 0.127 L-Valine [stroma] + 0.096 L-Threonine [stroma] + 0.083 L-Isoleucine [stroma] + 0.056 L-Asparagine [stroma] + 0.109 IMP [stroma] + 0.109 UMP [cytosol] + 1.59 ALPHA-D-GLUCOSE [stroma] + 0.13 Glycerol-3-phosphate [stroma] + 0.55 4-Coumarate [cytosol] + 0.329 Palmitate [stroma] + 0.015 Oleate [stroma] + 0.011 ocdca [stroma] + 0.0757 Oxaloacetate [stroma] + 0.037 L-Malate [stroma] + 0.013 Citrate [cytosol] + 0.086 cis-Aconitate [stroma] + 0.039 L-Lactate [cytosol] + 0.2271 6-O-phosphonato-beta-D-fructofuranose [stroma] + 0.039 UDP-xylose [stroma] => 0.039 UDP [stroma]

9. photosystem I, EC 1.97.1.12
   hn + Oxidized-ferredoxins + Plastocyanin-Reduced => Oxidized-Plastocyanins + Reduced-ferredoxins  (stroma)
   Genes: (Potri.014G106400 or Potri.002G180400) and (Potri.008G151600 or Potri.010G089400) and Potri.003G052500 and (Potri.005G063300 or Potri.007G105900) and Potri.002G253800 and (Potri.014G175600 or Potri.002G239700) and (Potri.001G471900 or Potri.011G168700) and (Potri.018G027600 or Potri.006G254200) and (Potri.001G081500 or Potri.003G148900) and (Potri.004G199400 or Potri.009G160800)

10. RXN-7614, EC 6.2.1.26
   ATP + CoA + Succinylbenzoate => ADP + Phosphate + Succinylbenzoyl-CoA  (stroma)
   Genes: Potri.011G164100

11. RXN-7614, EC 6.2.1.26
   ADP + Phosphate + Succinylbenzoyl-CoA => ATP + CoA + Succinylbenzoate  (stroma)

12. RXN-2205, EC 2.6.1.-
   L-Methionine + 2-Oxo-5-methylthiopentanoic acid => 4-methylthio 2-oxobutyrate + Homomethionine  (stroma)
   Genes: Potri.007G008000

13. RXN-2205, EC 2.6.1.-
   4-methylthio 2-oxobutyrate + Homomethionine => L-Methionine + 2-Oxo-5-methylthiopentanoic acid  (stroma)

14. RXN-2205, EC 2.6.1.-
   L-Alanine + 2-Oxo-5-methylthiopentanoic acid => Pyruvate + Homomethionine  (stroma)
   Genes: Potri.007G008000

15. RXN-2205, EC 2.6.1.-
   Pyruvate + Homomethionine => L-Alanine + 2-Oxo-5-methylthiopentanoic acid  (stroma)

Genes: Potri.010G138800, Potri.001G380500, Potri.006G135300, Potri.002G084100, Potri.005G177500, Potri.002G160800, Potri.013G127800, Potri.014G086300, Potri.001G365500, Potri.011G164100, Potri.014G106400, Potri.002G180400, Potri.008G151600, Potri.010G089400, Potri.003G052500, Potri.005G063300, Potri.007G105900, Potri.002G253800, Potri.014G175600, Potri.002G239700, Potri.001G471900, Potri.011G168700, Potri.018G027600, Potri.006G254200, Potri.001G081500, Potri.003G148900, Potri.004G199400, Potri.009G160800, Potri.007G008000